Reactions with no subsystem in Gloeobacter violaceus PCC 7421 (part 2 of 2)
Subsystem of KBase model GCF_000011385.1, a genome-scale metabolic model of Gloeobacter violaceus PCC 7421. It holds 208 reactions and 193 genes.

- NADH + H+ + 8-methyl-trans-dec-2-enoyl-ACP → NAD + 8-methyl-decanoyl-ACP in the cytosol. 8-methyl-trans-dec-2-enoyl-ACP:NAD+ oxidoreductase (A-specific) (EC 1.3.1.0), encoded by glr4188.
- Malonyl-acyl-carrierprotein- + 8-methyl-decanoyl-ACP → CO2 + ACP + 10-methyl-3-oxo-dodecanoyl-ACP in the cytosol. 8-methyl-decanoyl-ACP:malonyl-[acyl-carrier-protein] C-acyltransferase (decarboxylating) (EC 2.3.1.0), encoded by glr3692 and gll1091 and gll2853 and gll2520 and gll4014.
- NADPH + H+ + 10-methyl-3-oxo-dodecanoyl-ACP ⇌ NADP + 10-methyl-3-hydroxy-dodecanoyl-ACP in the cytosol. 10-methyl-3-oxo-dodecanoyl-ACP:NADP+ oxidoreductase (EC 1.1.1.0), encoded by glr0293 and glr3506.
- 10-methyl-3-hydroxy-dodecanoyl-ACP → H2O + 10-methyl-trans-dodec-2-enoyl-ACP in the cytosol. 10-methyl-3-hydroxy-dodecanoyl-ACP hydro-lyase (EC 4.2.1.0), no gene assigned.
- NADH + H+ + 10-methyl-trans-dodec-2-enoyl-ACP → NAD + 10-methyl-dodecanoyl-ACP in the cytosol. 10-methyl-trans-dodec-2-enoyl-ACP:NAD+ oxidoreductase (A-specific) (EC 1.3.1.0), encoded by glr4188.
- Malonyl-acyl-carrierprotein- + 10-methyl-dodecanoyl-ACP → CO2 + ACP + 12-methyl-3-oxo-tetra-decanoyl-ACP in the cytosol. 10-methyl-dodecanoyl-ACP:malonyl-[acyl-carrier-protein] C-acyltransferase (decarboxylating) (EC 2.3.1.0), encoded by glr3692 and gll1091 and gll2853 and gll2520 and gll4014.
- NADPH + H+ + 12-methyl-3-oxo-tetra-decanoyl-ACP ⇌ NADP + 12-methyl-3-hydroxy-tetra-decanoyl-ACP in the cytosol. 12-methyl-3-oxo-tetra-decanoyl-ACP:NADP+ oxidoreductase (EC 1.1.1.0), encoded by glr0293 and glr3506.
- 12-methyl-3-hydroxy-tetra-decanoyl-ACP → H2O + 12-methyl-trans-tetra-dec-2-enoyl-ACP in the cytosol. 12-methyl-3-hydroxy-tetra-decanoyl-ACP hydro-lyase (EC 4.2.1.0), no gene assigned.
- NADH + H+ + 12-methyl-trans-tetra-dec-2-enoyl-ACP → NAD + 12-methyl-tetra-decanoyl-ACP in the cytosol. 12-methyl-trans-tetra-dec-2-enoyl-ACP:NAD+ oxidoreductase (A-specific) (EC 1.3.1.0), encoded by glr4188.
- Malonyl-acyl-carrierprotein- + 12-methyl-tetra-decanoyl-ACP → CO2 + ACP + 14-methyl-3-oxo-hexa-decanoyl-ACP in the cytosol. 12-methyl-tetra-decanoyl-ACP:malonyl-[acyl-carrier-protein] C-acyltransferase (decarboxylating) (EC 2.3.1.0), encoded by glr3692 and gll1091 and gll2853 and gll2520 and gll4014.
- NADPH + H+ + 14-methyl-3-oxo-hexa-decanoyl-ACP ⇌ NADP + 14-methyl-3-hydroxy-hexa-decanoyl-ACP in the cytosol. 14-methyl-3-oxo-hexa-decanoyl-ACP:NADP+ oxidoreductase (EC 1.1.1.0), encoded by glr0293 and glr3506.
- 14-methyl-3-hydroxy-hexa-decanoyl-ACP → H2O + 14-methyl-trans-hexa-dec-2-enoyl-ACP in the cytosol. 14-methyl-3-hydroxy-hexa-decanoyl-ACP hydro-lyase (EC 4.2.1.0), no gene assigned.
- NADH + H+ + 14-methyl-trans-hexa-dec-2-enoyl-ACP → NAD + 14-methyl-hexa-decanoyl-ACP in the cytosol. 14-methyl-trans-hexa-dec-2-enoyl-ACP:NAD+ oxidoreductase (A-specific) (EC 1.3.1.0), encoded by glr4188.
- 24 UDP-N-acetylglucosamine + Anteisoheptadecanoyllipoteichoic acid (n=24), linked, unsubstituted ⇌ 24 UDP + Anteisoheptadecanoyllipoteichoic acid (n=24), linked, N-acetyl-D-glucosamine in the cytosol. anteisoheptadecanoyl-lipoteichoic acid synthesis (n=24), linked, N-acetylglucosamine substituted (EC 2.7.8.-), encoded by gll2352.
- Citrate ⇌ Isocitrate in the cytosol. citrate hydroxymutase (EC 4.2.1.3), encoded by glr4087. KEGG R01324.
- → DNA replication in the cytosol. DNA replication, encoded by glr0727 and gvip274 and gll0025 and gvip547 and glr2487 and gvip538 and gvip200 and glr3888 and gvip045 and glr2942 and glr3322 and gvip205 and glr2488 and gvip228 and gvip441 and gvip425 and gll0066 and glr2394 and gvip136 and gvip344 and gvip446.
- Isopentenyldiphosphate + all-trans-Heptaprenyl diphosphate → PPi + H+ + Farnesylfarnesylgeraniol in the cytosol. rxn12008 (EC 2.5.1.-), encoded by gvip084. KEGG R05611.
- Isopentenyldiphosphate + Farnesylfarnesylgeraniol → PPi + H+ + Solanesyl diphosphate in the cytosol. (E)-octaprenyl-diphosphate:isopentenyl-diphosphate octaprenyltranstransferase (EC 2.5.1.-, 2.5.1.84, 2.5.1.85), encoded by gvip084. KEGG R07267.
- H2O + gly-asp-L ⇌ Glycine + L-Aspartate in the cytosol. aminopeptidase (EC 3.4.13.18), encoded by (glr0412 and gsl0696 and gll2411) or glr2611 or glr0035 or glr0035.
- H2O + Gly-Phe ⇌ Glycine + L-Phenylalanine in the cytosol. Gly-Phe aminopeptidase (EC 3.4.11.2), encoded by (glr0412 and gsl0696 and gll2411) or glr2611 or glr0035 or glr0035.
- H2O + L-alanylglycine ⇌ Glycine + L-Alanine in the cytosol. aminopeptidase (EC 3.4.13.18), encoded by (glr0412 and gsl0696 and gll2411) or glr2611 or glr0035 or glr0035.
- H2O + Gly-Tyr ⇌ Glycine + L-Tyrosine in the cytosol. Gly-Try aminopeptidase (EC 3.4.11.2), encoded by (glr0412 and gsl0696 and gll2411) or glr2611 or glr0035 or glr0035.
- H2O + Gly-Gln ⇌ Glycine + L-Glutamine in the cytosol. aminopeptidase (EC 3.4.13.18), encoded by (glr0412 and gsl0696 and gll2411) or glr2611 or glr0035 or glr0035.
- H2O + Gly-Cys ⇌ Glycine + L-Cysteine in the cytosol. Gly-Cys aminopeptidase (EC 3.4.11.2), encoded by (glr0412 and gsl0696 and gll2411) or glr2611 or glr0035 or glr0035.
- H2O + gly-glu-L ⇌ L-Glutamate + Glycine in the cytosol. methionyl aminopeptidase, encoded by (glr0412 and gsl0696 and gll2411) or glr2611 or glr0035 or glr0035.
- ATP + L-Glutamate + 10-Formyltetrahydrofolate → ADP + Phosphate + H+ + 10-Formyl-THF-L-glutamate in the cytosol. 10-Formyltetrahydrofolate:L-glutamate ligase (ADP-forming) (EC 6.3.2.12, 6.3.2.17), encoded by gvip147 and gvip191. KEGG R01654.
- H2O + ala-L-glu-L ⇌ L-Glutamate + L-Alanine in the cytosol. methionyl aminopeptidase, encoded by (glr0412 and gsl0696 and gll2411) or glr2611 or glr0035 or glr0035.
- 2-Oxoglutarate + 4-Hydroxy-L-glutamate ⇌ L-Glutamate + 4-Hydroxy-2-oxoglutarate in the cytosol. 4-Hydroxy-L-glutamate:2-oxoglutarate aminotransferase (EC 2.6.1.23), encoded by glr2600 and glr3468 and gll3116. KEGG R03266.
- L-Glutamate + H+ + L-3-Cyanoalanine → H2O + CO2 + gamma-Glutamyl-3-aminopropiononitrile in the cytosol. gamma-glutamyltranspeptidase family protein (EC 2.3.2.2), encoded by gvip325 and gvip413 and gll0680.
- H2O + ala-L-Thr-L ⇌ L-Alanine + L-Threonine in the cytosol. methionyl aminopeptidase, encoded by (glr0412 and gsl0696 and gll2411) or glr2611 or glr0035 or glr0035.
- H2O + Ala-Gln ⇌ L-Alanine + L-Glutamine in the cytosol. aminopeptidase (EC 3.4.13.18), encoded by (glr0412 and gsl0696 and gll2411) or glr2611 or glr0035 or glr0035.
- H2O + ala-L-asp-L ⇌ L-Alanine + L-Aspartate in the cytosol. aminopeptidase (EC 3.4.13.18), encoded by (glr0412 and gsl0696 and gll2411) or glr2611 or glr0035 or glr0035.
- H2O + Ala-His ⇌ L-Alanine + L-Histidine in the cytosol. aminopeptidase (EC 3.4.13.18), encoded by (glr0412 and gsl0696 and gll2411) or glr2611 or glr0035 or glr0035.
- H2O + H+ + met-L-ala-L ⇌ L-Alanine + L-Methionine in the cytosol. methionyl aminopeptidase, encoded by (glr0412 and gsl0696 and gll2411) or glr2611 or glr0035 or glr0035.
- H2O + Gly-Met ⇌ Glycine + L-Methionine in the cytosol. aminopeptidase (EC 3.4.13.18), encoded by (glr0412 and gsl0696 and gll2411) or glr2611 or glr0035 or glr0035.
- H2O + Gly-Leu ⇌ Glycine + L-Leucine in the cytosol. Gly-Leu aminopeptidase (EC 3.4.11.2), encoded by (glr0412 and gsl0696 and gll2411) or glr2611 or glr0035 or glr0035.
- H2O + gly-asn-L ⇌ Glycine + L-Asparagine in the cytosol. methionyl aminopeptidase, encoded by (glr0412 and gsl0696 and gll2411) or glr2611 or glr0035 or glr0035.
- H+ + ALCTT → CO2 + ACTN in the cytosol. 2-Acetolactate carboxy-lyase (EC 4.1.1.5), encoded by gll2834 and gll2835. KEGG R02947.
- NAD + TTP ⇌ NADP + H+ + dTDP in the cytosol. NAD kinase (dTTP) (EC 2.7.1.23), encoded by gll3525 and gll0473.
- 24 UDP-N-acetylglucosamine + Palmitoyllipoteichoic acid (n=24), linked, unsubstituted ⇌ 24 UDP + Palmitoyllipoteichoic acid (n=24), linked, N-acetyl-D-glucosamine in the cytosol. palmitoyl-lipoteichoic acid synthesis (n=24), linked, N-acetylglucosamine substituted (EC 2.7.8.-), encoded by gll2352.
- H2O + gly-pro-L → Glycine + L-Proline in the cytosol. methionyl aminopeptidase, encoded by (glr0412 and gsl0696 and gll2411) or glr2611 or glr0035 or glr0035.
- ATP + CoA + fa4 → PPi + AMP + fa4coa in the cytosol. FACOAL150(anteiso) (EC 6.2.1.3), encoded by gll1950 and gll1953 and gll1948 and glr4198 and glr0435 and glr1122 and glr1146.
- 24 UDP-N-acetylglucosamine + Anteisopentadecanoyllipoteichoic acid (n=24), linked, unsubstituted ⇌ 24 UDP + Anteisopentadecanoyllipoteichoic acid (n=24), linked, N-acetyl-D-glucosamine in the cytosol. anteisopentadecanoyl-lipoteichoic acid synthesis (n=24), linked, N-acetylglucosamine substituted (EC 2.7.8.-), encoded by gll2352.
- ATP + H2CO3 + AIR → ADP + Phosphate + H+ + 5'-Phosphoribosyl-4-carboxy-5-aminoimidazole in the cytosol. NCAIR synthetase and NCAIR mutase, encoded by gvip177 and gvip176.
- NADH + H+ + 14-methyl-trans-pentadec-2-enoyl-ACP → NAD + 14-methyl-pentadecanoyl-ACP in the cytosol. 14-methyl-trans-pentadec-2-enoyl-ACP:NAD+ oxidoreductase (A-specific) (EC 1.3.1.0), encoded by glr4188.
- H2O + AIR ⇌ 0.5 O2 + Phosphate + H+ + Glycolaldehyde + Toxopyrimidine in the cytosol. 4-amino-5-hydroxymethyl-2-methylpyrimidine synthetase, encoded by gvip148.
- Acetyl-CoA + Carboxybiotin-carboxyl-carrier protein → Malonyl-CoA + Holo-[carboxylase] in the cytosol. Acetyl-CoA:carbon-dioxide ligase (ADP-forming) (EC 6.4.1.2), encoded by gvip227 and gvip389. KEGG R04386.
- NADH + H+ + 10-methyl-trans-undec-2-enoyl-ACP → NAD + 10-methyl-undecanoyl-ACP in the cytosol. 10-methyl-trans-undec-2-enoyl-ACP:NAD+ oxidoreductase (A-specific) (EC 1.3.1.0), encoded by glr4188.
- Malonyl-acyl-carrierprotein- + 10-methyl-undecanoyl-ACP → CO2 + ACP + 12-methyl-3-oxo-tridecanoyl-ACP in the cytosol. 10-methyl-undecanoyl-ACP:malonyl-[acyl-carrier-protein] C-acyltransferase (decarboxylating) (EC 2.3.1.0), encoded by glr3692 and gll1091 and gll2853 and gll2520 and gll4014.
- NADPH + H+ + 12-methyl-3-oxo-tridecanoyl-ACP ⇌ NADP + 12-methyl-3-hydroxy-tridecanoyl-ACP in the cytosol. 12-methyl-3-oxo-tridecanoyl-ACP:NADP+ oxidoreductase (EC 1.1.1.0), encoded by glr0293 and glr3506.
- NADH + H+ + 6-methyl-trans-hept-2-enoyl-ACP → NAD + 6-methyl-heptanoyl-ACP in the cytosol. 6-methyl-trans-hept-2-enoyl-ACP:NAD+ oxidoreductase (A-specific) (EC 1.3.1.0), encoded by glr4188.
- Malonyl-acyl-carrierprotein- + 6-methyl-heptanoyl-ACP → CO2 + ACP + 8-methyl-3-oxo-nonanoyl-ACP in the cytosol. 6-methyl-heptanoyl-ACP:malonyl-[acyl-carrier-protein] C-acyltransferase (decarboxylating) (EC 2.3.1.0), encoded by glr3692 and gll1091 and gll2853 and gll2520 and gll4014.
- NADPH + H+ + 8-methyl-3-oxo-nonanoyl-ACP ⇌ NADP + 8-methyl-3-hydroxy-nonanoyl-ACP in the cytosol. 8-methyl-3-oxo-nonanoyl-ACP:NADP+ oxidoreductase (EC 1.1.1.0), encoded by glr0293 and glr3506.
- H+ + dATP + GMP ⇌ GDP + dADP in the cytosol. guanylate kinase (GMP:dATP), encoded by gll1621.
- → RNA transcription in the cytosol. RNA transcription, encoded by gll1334 and gvip556 and gll4359 and gvip207 and gll0203 and glr0889 and gvip310 and glr3489 and gvip481 and gvip371 and gvip355.
- O2 + 4 H+ + 4 Cytochrome c2+ ⇌ 2 H2O + 4 Cytochrome c3+ in the cytosol. Ferrocytochrome-c:oxygen oxidoreductase (EC 1.7.2.1, 1.9.3.1), encoded by (gvip077 and gvip300) or (gvip078 and gvip299) or gvip298. KEGG R00081.
- H2O + NAD + Aminoacetaldehyde → NADH + Glycine + 2 H+ in the cytosol. aldehyde dehydrogenase (aminoacetaldehyde, NAD), encoded by gll1504.
- H2O + Ala-Leu → L-Alanine + L-Leucine in the cytosol. aminopeptidase (EC 3.4.13.18), encoded by (glr0412 and gsl0696 and gll2411) or glr2611 or glr0035 or glr0035.
- ATP + CoA + fa12 → PPi + AMP + fa12coa in the cytosol. FACOAL170(anteiso) (EC 6.2.1.3), encoded by gll1950 and gll1953 and glr4198 and gll1948 and glr0435 and glr1122 and glr1146.
- → Protein biosynthesis in the cytosol. Protein biosynthesis, encoded by gvip530 and gvip046 and gvip091 and gll2342 and gvip406 and gll1528 and gvip528 and gvip226 and gvip485 and gvip203 and gvip008 and gvip383 and gvip461 and gvip414 and gvip482 and gvip225 and gvip366 and gvip251 and gvip484 and gvip252 and gvip384 and gsl3282 and gvip525 and gvip096 and gvip094 and gvip495 and gvip015 and gvip395 and gll2349 and gvip573 and gvip519 and gvip418 and gvip035 and gvip521 and gvip266 and gvip433 and gvip224 and gvip415 and gvip121 and gvip367 and gvip330 and gvip542 and gvip572 and gvip122 and gvip558 and gvip483 and gvip517 and gvip520 and gvip368 and gvip230 and gvip524 and gvip526 and gvip405 and gvip533 and gvip206 and gvip523 and gvip527 and gvip007 and gvip546 and gvip106 and gvip323 and gvip075 and gvip518 and gvip095 and gvip574 and gvip529 and gvip347 and gvip009 and gvip419 and gvip532 and gvip536 and gvip571 and gvip522 and gvip480 and gvip351 and gvip514.
- H2O + Adenosine 3-5-bisphosphate → Phosphate + AMP in the cytosol. Adenosine 3',5'-bisphosphate 3'-phosphohydrolase (EC 3.1.3.7), encoded by gll3645. KEGG R00188.
- ATP + D-Fructose ⇌ ADP + H+ + D-fructose-6-phosphate in the cytosol. ATP:D-fructose 6-phosphotransferase (EC 2.7.1.1, 2.7.1.4), encoded by gll0502. KEGG R00760.
- D-mannose-6-phosphate ⇌ D-fructose-6-phosphate in the cytosol. D-mannose-6-phosphate aldose-ketose-isomerase (EC 5.3.1.8), encoded by glr2138. KEGG R00772.
- D-glucose-6-phosphate ⇌ D-fructose-6-phosphate in the cytosol. D-glucose-6-phosphate aldose-ketose-isomerase (EC 5.3.1.9), encoded by gll1692. KEGG R00771.
- ALCTT ⇌ 2-Oxo-3-hydroxyisovalerate in the cytosol. 2-Acetolactate methylmutase (EC 5.4.99.3), encoded by gvip374. KEGG R03052.
- hexadecanoyl-acp + Malonyl-acyl-carrierprotein- → CO2 + ACP + 3-Oxooctodecanoyl-ACP in the cytosol. 3-Oxooctodecanoyl-ACP:malonyl-[acyl-carrier-protein] C-acyltransferase (decarboxylating) (EC 2.3.1.0), encoded by glr3692 and gll1091 and gll2853 and gll2520 and gll4014.
- NADPH + H+ + 3-Oxooctodecanoyl-ACP ⇌ NADP + 3-Hydroxyoctodecanoyl-ACP in the cytosol. 3-Hydroxyoctodecanoyl-ACP:NADP+ oxidoreductase (EC 1.1.1.0), encoded by glr0293 and glr3506.
- 24 UDP-N-acetylglucosamine + Isopentadecanoyllipoteichoic acid (n=24), linked, unsubstituted ⇌ 24 UDP + Isopentadecanoyllipoteichoic acid (n=24), linked, N-acetyl-D-glucosamine in the cytosol. isopentadecanoyl-lipoteichoic acid synthesis (n=24), linked, N-acetylglucosamine substituted (EC 2.7.8.-), encoded by gll2352.
- H2O + 5-Hydroxyisourate → CO2 + H+ + (R)-Allantoin in the cytosol. rxn04132, no gene assigned. KEGG R06063.
- 3 H2O + H2S + 3 Oxidizedferredoxin ⇌ 6 H+ + Sulfite + 3 Reducedferredoxin in the cytosol. sulphite reductase (EC 1.8.7.1), encoded by gvip254.
- 24 UDP-N-acetylglucosamine + Isoheptadecanoyllipoteichoic acid (n=24), linked, unsubstituted ⇌ 24 UDP + Isoheptadecanoyllipoteichoic acid (n=24), linked, N-acetyl-D-glucosamine in the cytosol. isoheptadecanoyl-lipoteichoic acid synthesis (n=24), linked, N-acetylglucosamine substituted (EC 2.7.8.-), encoded by gll2352.
- ATP + CoA + fa1 → PPi + AMP + fa1coa in the cytosol. FACOAL140(ISO) (EC 6.2.1.3), encoded by gll1950 and gll1953 and gll1948 and glr4198 and glr0435 and glr1122 and glr1146.
- H2O + alpha-Methyl-D-glucoside ⇌ D-Glucose + Methanol in the cytosol. beta-glucosidase (methyl-alpha-D-glucoside) (EC 3.2.1.21), encoded by glr3230.
- H2O + beta-Methylglucoside ⇌ D-Glucose + Methanol in the cytosol. beta-glucosidase (EC 3.2.1.21), encoded by glr3230.
- NADH + H+ + 4-methyl-trans-pent-2-enoyl-ACP → NAD + 4-methyl-pentanoyl-ACP in the cytosol. 4-methyl-trans-pent-2-enoyl-ACP:NAD+ oxidoreductase (A-specific) (EC 1.3.1.0), encoded by glr4188.
- Malonyl-acyl-carrierprotein- + 4-methyl-pentanoyl-ACP → CO2 + ACP + 6-methyl-3-oxo-heptanoyl-ACP in the cytosol. 4-methyl-pentanoyl-ACP:malonyl-[acyl-carrier-protein] C-acyltransferase (decarboxylating) (EC 2.3.1.0), encoded by glr3692 and gll1091 and gll2853 and gll2520 and gll4014.
- NADPH + H+ + 6-methyl-3-oxo-heptanoyl-ACP ⇌ NADP + 6-methyl-3-hydroxy-heptanoyl-ACP in the cytosol. 6-methyl-3-oxo-heptanoyl-ACP:NADP+ oxidoreductase (EC 1.1.1.0), encoded by glr0293 and glr3506.
- NADH + H+ + 12-methyl-trans-tridec-2-enoyl-ACP → NAD + 12-methyl-tridecanoyl-ACP in the cytosol. 12-methyl-trans-tridec-2-enoyl-ACP:NAD+ oxidoreductase (A-specific) (EC 1.3.1.0), encoded by glr4188.
- Malonyl-acyl-carrierprotein- + 12-methyl-tridecanoyl-ACP → CO2 + ACP + 14-methyl-3-oxo-pentadecanoyl-ACP in the cytosol. 12-methyl-tridecanoyl-ACP:malonyl-[acyl-carrier-protein] C-acyltransferase (decarboxylating) (EC 2.3.1.0), encoded by glr3692 and gll1091 and gll2853 and gll2520 and gll4014.
- NADPH + H+ + 14-methyl-3-oxo-pentadecanoyl-ACP ⇌ NADP + 14-methyl-3-hydroxy-pentadecanoyl-ACP in the cytosol. 14-methyl-3-oxo-pentadecanoyl-ACP:NADP+ oxidoreductase (EC 1.1.1.0), encoded by glr0293 and glr3506.
- H2O + Glycerone-phosphate → Phosphate + Glycerone in the cytosol. Glycerone phosphate phosphohydrolase (alkaline optimum) (EC 3.1.3.1, 3.1.3.2), encoded by gll0567 and glr0892 and glr0500 and gll2473 and glr0895 and gll0893. KEGG R01010.
- H+ + Glycerol-3-phosphate + Palmitoyl-CoA → CoA + 1-hexadecanoyl-sn-glycerol 3-phosphate in the cytosol. glycerol-3-phosphate: acyl-coa acyltransferase (16:0) (EC 2.3.1.15), encoded by gll0663 and gll0800.
- Palmitoyl-CoA + 1-hexadecanoyl-sn-glycerol 3-phosphate → CoA + 1,2-dihexadecanoyl-sn-glycerol 3-phosphate in the cytosol. palmitoyl-1-acylglycerol-3-phosphate O-acyltransferase (EC 2.3.1.51), encoded by gll3009.
- 4a-Hydroxytetrahydrobiopterin ⇌ H2O + Dihydrobiopterin in the cytosol. 4a-hydroxytetrahydrobiopterin hydro-lyase (EC 4.2.1.96), encoded by gsl1645 and gll0926. KEGG R04734.
- ATP + CoA + fa11 → PPi + AMP + fa11coa in the cytosol. FACOAL170(ISO) (EC 6.2.1.3), encoded by gll1950 and gll1953 and gll1948 and glr4198 and glr0435 and glr1122 and glr1146.
- 24 UDP-N-acetylglucosamine + Stearoyllipoteichoic acid (n=24), linked, unsubstituted ⇌ 24 UDP + Stearoyllipoteichoic acid (n=24), linked, N-acetyl-D-glucosamine in the cytosol. stearoyl-lipoteichoic acid synthesis (n=24), linked, N-acetylglucosamine substituted (EC 2.7.8.-), encoded by gll2352.
- ATP + CoA + fa3 → PPi + AMP + fa3coa in the cytosol. FACOAL150(ISO) (EC 6.2.1.3), encoded by gll1950 and gll1953 and gll1948 and glr4198 and glr0435 and glr1122 and glr1146.
- NAD + Dihydrolipoamide ⇌ NADH + H+ + Lipoamide in the cytosol. Dihydrolipoamide:NAD+ oxidoreductase (EC 1.8.1.4), encoded by glr3029 or glr3029. KEGG R01698.
- 24 UDP-N-acetylglucosamine + Isohexadecanoyllipoteichoic acid (n=24), linked, unsubstituted ⇌ 24 UDP + Isohexadecanoyllipoteichoic acid (n=24), linked, N-acetyl-D-glucosamine in the cytosol. isohexadecanoyl-lipoteichoic acid synthesis (n=24), linked, N-acetylglucosamine substituted (EC 2.7.8.-), encoded by gll2352.
- NADH + H+ + 8-methyl-trans-non-2-enoyl-ACP → NAD + 8-methyl-nonanoyl-ACP in the cytosol. 8-methyl-trans-non-2-enoyl-ACP:NAD+ oxidoreductase (A-specific) (EC 1.3.1.0), encoded by glr4188.
- Malonyl-acyl-carrierprotein- + 8-methyl-nonanoyl-ACP → CO2 + ACP + 10-methyl-3-oxo-undecanoyl-ACP in the cytosol. 8-methyl-nonanoyl-ACP:malonyl-[acyl-carrier-protein] C-acyltransferase (decarboxylating) (EC 2.3.1.0), encoded by glr3692 and gll1091 and gll2853 and gll2520 and gll4014.
- NADPH + H+ + 10-methyl-3-oxo-undecanoyl-ACP ⇌ NADP + 10-methyl-3-hydroxy-undecanoyl-ACP in the cytosol. 10-methyl-3-oxo-undecanoyl-ACP:NADP+ oxidoreductase (EC 1.1.1.0), encoded by glr0293 and glr3506.
- Phosphate + Glycogen ⇌ Glucose-1-phosphate + glycogen(n-1) in the cytosol. 1,4-alpha-glucan-branching enzyme, encoded by glr0687 and gll3878 and gll0694 and glr0998.
- H2O + 5-Hydroxyisourate → CO2 + H+ + Allantoin in the cytosol. rxn04133, no gene assigned. KEGG R06064.
- H2O + Acetamide → NH3 + Acetate in the cytosol. Acetamide amidohydrolase (EC 3.5.1.4), encoded by glr2943. KEGG R00321.
- 24 UDP-N-acetylglucosamine + Myristoyllipoteichoic acid (n=24), linked, unsubstituted ⇌ 24 UDP + Myristoyllipoteichoic acid (n=24), linked, N-acetyl-D-glucosamine in the cytosol. myristoyl-lipoteichoic acid synthesis (n=24), linked, N-acetylglucosamine substituted (EC 2.7.8.-), encoded by gll2352.
- NADP + Protein dithiol ⇌ NADPH + H+ + Protein disulfide in the cytosol. protein-dithiol:NADP+ oxidoreductase (EC 1.8.1.8), encoded by glr3963. KEGG R03914.
- NADH + H+ + trans-Octodec-2-enoyl-ACP → NAD + Octodecanoyl-ACP in the cytosol. trans-Octodec-2-enoyl-ACP:NAD+ oxidoreductase (A-specific) (EC 1.3.1.0), encoded by glr4188.
- 24 UDP-N-acetylglucosamine + Isotetradecanoyllipoteichoic acid (n=24), linked, unsubstituted ⇌ 24 UDP + Isotetradecanoyllipoteichoic acid (n=24), linked, N-acetyl-D-glucosamine in the cytosol. isotetradecanoyl-lipoteichoic acid synthesis (n=24), linked, N-acetylglucosamine substituted (EC 2.7.8.-), encoded by gll2352.
- NAD + 4-Hydroxy-benzylalcohol → NADH + H+ + p-Hydroxybenzaldehyde in the cytosol. 4-hydroxy-benzyl-alcohol dehydrogenase, no gene assigned.
- 2-Oxoglutarate + H+ + Isochorismate → CO2 + Pyruvate + SHCHC in the cytosol. menaquinone biosynthesis protein-related (EC 2.5.1.64, 4.1.1.71, 4.1.3.-), no gene assigned.
- TPP + ALCTT ⇌ Pyruvate + 2-Hydroxyethyl-ThPP in the cytosol. 2-Acetolactate pyruvate-lyase (carboxylating) (EC 2.2.1.6), encoded by gvip452 and gvip151. KEGG R03050.
- 2-Oxobutyrate + 2-Hydroxyethyl-ThPP ⇌ TPP + 2-Aceto-2-hydroxybutanoate in the cytosol. (S)-2-Aceto-2-hydroxybutanoate pyruvate-lyase (carboxylating) (EC 2.2.1.6), encoded by gvip452 and gvip151. KEGG R04673.
- O2 + 2 2-Octaprenylphenol → 2 2-Octaprenyl-6-hydroxyphenol in the cytosol. 2-octaprenylphenol hydroxylase, no gene assigned.
- O2 + 2-Octaprenyl-6-methoxyphenol → H2O + 2-Octaprenyl-6-methoxy-1,4-benzoquinone in the cytosol. 2-octaprenyl-6-methoxyphenol hydroxylase, no gene assigned.
- H2O + trdox + Peptide-L-methionine ⇌ trdrd + Peptide-L-methionine (R)-S-oxide in the cytosol. peptide-methionine:thioredoxin-disulfide S-oxidoreductase (EC 1.8.4.12), encoded by gll4019 and glr4339. KEGG R07607.
- H2O2 + trdrd → 2 H2O + trdox in the cytosol. hydrogen peroxide reductase (thioredoxin) (EC 1.11.1.-), encoded by gll0880.
- S-Adenosyl-L-methionine + Putrescine → CO2 + 5-Methylthioadenosine + Spermidine in the cytosol. Spermidine synthase, no gene assigned.
- H+ + 5-Methylthioadenosine + L-Homoserine → H2O + S-Adenosyl-L-methionine in the cytosol. S-Adenosyl-L-methionine hydrolase (EC 3.3.1.2), no gene assigned. KEGG R00175.